The Consensus Genome-Scale Metabolic Model of Yeast (hongzhonglu/digital_cell_course): Transport [c, lp]
Organism: Saccharomyces cerevisiae S288C
34 reactions.

1. ergosterol transport
   ergosterol [cytoplasm] <=> ergosterol [lipid particle]
   MetaNetX MNXR97950

2. H+ diffusion
   H+ [cytoplasm] <=> H+ [lipid particle]
   MetaNetX MNXR100765

3. coenzyme A: cytoplasm to LP
   CoA [cytoplasm] <=> CoA [lipid particle]
   Evidence: PMID 22672422
   KEGG R00197; MetaNetX MNXR138960
   Note: MetaNetX ID curated (PR #220)

4. hexadecanoate (n-C16:0) transport, cytoplasm-lipid particle
   palmitate [cytoplasm] <=> palmitate [lipid particle]
   MetaNetX MNXR99101

5. hexadecenoate (n-C16:1) transport, cytoplasm-lipid particle
   palmitoleate [cytoplasm] <=> palmitoleate [lipid particle]

6. octadecanoate (n-C18:0) transport, cytoplasm-lipid particle
   stearate [cytoplasm] <=> stearate [lipid particle]
   MetaNetX MNXR99109

7. octadecenoate (n-C18:1) transport, cytoplasm-lipid particle
   oleate [cytoplasm] <=> oleate [lipid particle]
   MetaNetX MNXR99110

8. lauroyl-CoA transport, cytoplasm-lipid particle
   lauroyl-CoA [cytoplasm] <=> lauroyl-CoA [lipid particle]

9. myristoyl-CoA transport, cytoplasm-lipid particle
   myristoyl-CoA [cytoplasm] <=> myristoyl-CoA [lipid particle]

10. palmitoyl-CoA transport, cytoplasm-lipid particle
   palmitoyl-CoA [cytoplasm] <=> palmitoyl-CoA [lipid particle]
   MetaNetX MNXR103046

11. palmitoleoyl-CoA transport, cytoplasm-lipid particle
   palmitoleoyl-CoA(4-) [cytoplasm] <=> palmitoleoyl-CoA(4-) [lipid particle]

12. stearoyl-CoA transport, cytoplasm-lipid particle
   stearoyl-CoA [cytoplasm] <=> stearoyl-CoA [lipid particle]
   MetaNetX MNXR104598

13. oleoyl-CoA transport, cytoplasm-lipid particle
   oleoyl-CoA [cytoplasm] <=> oleoyl-CoA [lipid particle]
   MetaNetX MNXR128426

14. glycerol 3-phosphate transport, cytoplasm-lipid particle
   glycerol 3-phosphate [cytoplasm] <=> glycerol 3-phosphate [lipid particle]
   MetaNetX MNXR100308

15. dihydroxyacetone phosphate transport, cytoplasm-lipid particle
   dihydroxyacetone phosphate [cytoplasm] <=> dihydroxyacetone phosphate [lipid particle]
   MetaNetX MNXR97366

16. NADPH transport, cytoplasm-lipid particle
   NADPH [cytoplasm] <=> NADPH [lipid particle]
   MetaNetX MNXR101894

17. NADP(+) transport, cytoplasm-lipid particle
   NADP(+) [cytoplasm] <=> NADP(+) [lipid particle]
   MetaNetX MNXR101896

18. ATP transport, cytoplasm-lipid particle
   ATP [cytoplasm] <=> ATP [lipid particle]
   MetaNetX MNXR96140

19. AMP transport, cytoplasm-lipid particle
   AMP [cytoplasm] <=> AMP [lipid particle]
   MetaNetX MNXR95830

20. diphosphate transport, cytoplasm-lipid particle
   diphosphate [cytoplasm] <=> diphosphate [lipid particle]
   MetaNetX MNXR103112

21. diglyceride (1-16:0, 2-16:1) transport, cytoplasm-lipid particle
   diglyceride (1-16:0, 2-16:1) [cytoplasm] <=> diglyceride (1-16:0, 2-16:1) [lipid particle]

22. diglyceride (1-16:1, 2-16:1) transport, cytoplasm-lipid particle
   diglyceride (1-16:1, 2-16:1) [cytoplasm] <=> diglyceride (1-16:1, 2-16:1) [lipid particle]

23. diglyceride (1-18:0, 2-16:1) transport, cytoplasm-lipid particle
   diglyceride (1-18:0, 2-16:1) [cytoplasm] <=> diglyceride (1-18:0, 2-16:1) [lipid particle]

24. diglyceride (1-18:1, 2-16:1) transport, cytoplasm-lipid particle
   diglyceride (1-18:1, 2-16:1) [cytoplasm] <=> diglyceride (1-18:1, 2-16:1) [lipid particle]

25. diglyceride (1-16:0, 2-18:1) transport, cytoplasm-lipid particle
   diglyceride (1-16:0, 2-18:1) [cytoplasm] <=> diglyceride (1-16:0, 2-18:1) [lipid particle]

26. diglyceride (1-16:1, 2-18:1) transport, cytoplasm-lipid particle
   diglyceride (1-16:1, 2-18:1) [cytoplasm] <=> diglyceride (1-16:1, 2-18:1) [lipid particle]

27. diglyceride (1-18:0, 2-18:1) transport, cytoplasm-lipid particle
   diglyceride (1-18:0, 2-18:1) [cytoplasm] <=> diglyceride (1-18:0, 2-18:1) [lipid particle]

28. diglyceride (1-18:1, 2-18:1) transport, cytoplasm-lipid particle
   diglyceride (1-18:1, 2-18:1) [cytoplasm] <=> diglyceride (1-18:1, 2-18:1) [lipid particle]

29. H2O transport, cytoplasm-lipid particle
   H2O [cytoplasm] <=> H2O [lipid particle]
   MetaNetX MNXR98641

30. glycerol transport, lipid particle-cytoplasm
   glycerol [lipid particle] <=> glycerol [cytoplasm]
   MetaNetX MNXR100343

31. docosanoyl-CoA transport, lipid particle-cytoplasm
   docosanoyl-CoA [lipid particle] <=> docosanoyl-CoA [cytoplasm]

32. tetracosanoyl-CoA transport, lipid particle-cytoplasm
   tetracosanoyl-CoA [lipid particle] <=> tetracosanoyl-CoA [cytoplasm]
   MetaNetX MNXR137463

33. hexacosanoyl-CoA transport, lipid particle-cytoplasm
   hexacosanoyl-CoA [lipid particle] <=> hexacosanoyl-CoA [cytoplasm]
   MetaNetX MNXR124347

34. farnesyl diphosphate transport
   farnesyl diphosphate [cytoplasm] <=> farnesyl diphosphate [lipid particle]
   MetaNetX MNXR99646
   Note: added after Gapfilling (PR #185); seed:rxn13290; unknown transporter